Carbohydrates and related molecules in an organism or community that the file does not name
Subsystem of 978_or_mb1_mdr_rdr_dp_mb2_lib_bz_fix (JorgeAEP/JorgeEspejel_MasterThesis), a genome-scale metabolic model of an organism or community that the file does not name. It holds 13 reactions and 7 genes.
The model file names no subsystems; reactions are grouped by the subsystem or pathway that their identifiers have in BiGG, VMH, KEGG or MetaCyc, so a group may be only a fragment of its pathway.

1. Aldehyde dehydrogenase  propanal  NAD (ALDD3)
   H2O + NAD+ + Propanal → 2 H+ + NADH + Propionate (n-C3:0)  (cytosol)
   Genes: JMOCGI_02987

2. Aldehyde dehydrogenase  aminoacetaldehyde  NAD (ALDD31_1)
   H2O + NAD+ + Aminoacetaldehyde C2H5NO → Glycine + 2 H+ + NADH  (cytosol)
   Genes: JMOCGI_02987

3. Aldehyde dehydrogenase  methylmalonate semialdehyde  NAD (ALDD4x)
   H2O + S Methylmalonate semialdehyde + NAD+ → 2 H+ + Methylmalonate + NADH  (cytosol)
   Genes: JMOCGI_02987

4. Aldehyde dehydrogenase  pentanal  NAD (ALDD5), EC 1.2.1.19, 1.2.1.24, 1.2.1.3
   H2O + NAD+ + Pentanal → 2 H+ + NADH + Pentanoate  (cytosol)
   Genes: JMOCGI_02987

5. Aldehyde dehydrogenase  hexanal  NAD (ALDD6), EC 1.2.1.3, 1.2.1.36, 1.2.1.48, 1.2.1.5
   H2O + Hexanal + NAD+ → 2 H+ + Hexanoate (n-C6:0) + NADH  (cytosol)
   Genes: JMOCGI_02987

6. Arabinose reductase (ARABRr), EC 1.1.1.2, 1.1.1.21
   L-Arabinose + H+ + NADPH ⇌ L Arabinitol + NADP+  (cytosol)
   Genes: JMOCGI_02782

7. Beta glucosidase  cellobiose (BG_CELLB), EC 3.2.1.21, 3.2.1.74
   Cellobiose + H2O → 2 D-Glucose  (extracellular space)
   Genes: JMOCGI_02499

8. 5 dehydro 4 deoxyglucarate dehydratase (D4DGCD)
   H+ + 5-Dehydro-4-deoxy-D-glucarate → 2 5 Dioxopentanoate + CO2 + H2O  (cytosol)

9. FORAMD, EC 3.5.1.49
   Formamide + H2O → Formate + Ammonium  (cytosol)
   Genes: JMOCGI_01144 or JMOCGI_04004

10. Inositol catabolic reactions  lumped (INSCR)
   2-Inosose + ATP → ADP + Dihydroxyacetone phosphate + 2 H+ + Malonate semialdehyde  (cytosol)
   Genes: JMOCGI_00791

11. Methyl cis aconitase (MCA)
   2-Methylcitrate ⇌ Methylisocitrate  (cytosol)

12. D sorbitol dehydrogenase (SORD_D), EC 1.1.99.21
   FAD + D-Sorbitol ⇌ FADH2 + L Sorbose  (cytosol)

13. Tartrate decarboxylase (TARTDC), EC 4.1.1.73
   H+ + L-tartrate → CO2 + (R)-Glycerate  (cytosol)
   Genes: JMOCGI_01086

Genes: JMOCGI_02987, JMOCGI_02782, JMOCGI_02499, JMOCGI_01144, JMOCGI_04004, JMOCGI_00791, JMOCGI_01086